Cardiolipin Biosynthesis CL(10:0/i-15:0/i-16:0/i-24:0) (PW183275)

Organism: Homo sapiens
Category: Metabolic

Description:
Cardiolipin (CL) is an important component of the inner mitochondrial membrane where it constitutes about 20% of the total lipid composition. It is essential for the optimal function of numerous enzymes that are involved in mitochondrial energy metabolism (Wikipedia). Cardiolipin biosynthesis occurs mainly in the mitochondria, but there also exists an alternative synthesis route for CDP-diacylglycerol that takes place in the endoplasmic reticulum. This second route may supplement this pathway. All membrane-localized enzymes are coloured dark green in the image. First, dihydroxyacetone phosphate (or glycerone phosphate) from glycolysis is used by the cytosolic enzyme glycerol-3-phosphate dehydrogenase [NAD(+)] to synthesize sn-glycerol 3-phosphate. Second, the mitochondrial outer membrane enzyme glycerol-3-phosphate acyltransferase esterifies an acyl-group to the sn-1 position of sn-glycerol 3-phosphate to form 1-acyl-sn-glycerol 3-phosphate (lysophosphatidic acid or LPA). Third, the enzyme 1-acyl-sn-glycerol-3-phosphate acyltransferase converts LPA into phosphatidic acid (PA or 1,2-diacyl-sn-glycerol 3-phosphate) by esterifying an acyl-group to the sn-2 position of the glycerol backbone. PA is then transferred to the inner mitochondrial membrane to continue cardiolipin synthesis. Fourth, magnesium-dependent phosphatidate cytidylyltransferase catalyzes the conversion of PA into CDP-diacylglycerol. Fifth, CDP-diacylglycerol--glycerol-3-phosphate 3-phosphatidyltransferase synthesizes phosphatidylglycerophosphate (PGP). Sixth, phosphatidylglycerophosphatase and protein-tyrosine phosphatase dephosphorylates PGP to form phosphatidylglycerol (PG). Last, cardiolipin synthase catalyzes the synthesis of cardiolipin by transferring a phosphatidyl group from a second CDP-diacylglycerol to PG. It requires a divalent metal cation cofactor.

Reactions among these elements:
1. Dihydroxyacetone phosphate + NADH => Glycerol 3-phosphate + NAD; catalyst: Glycerol-3-phosphate dehydrogenase [NAD(+)], cytoplasmic (GPD1)
2. Decanoyl-CoA + Glycerol 3-phosphate => Coenzyme A + LysoPA(10:0/0:0); catalyst: Glycerol-3-phosphate acyltransferase (GPAM), glycerol-3-phosphate acyltransferase
3. LysoPA(10:0/0:0) + Isopentadecanoyl-CoA => Coenzyme A + PA(10:0/i-15:0); catalyst: 1-Acyl-sn-glycerol-3-phosphate acyltransferase epsilon

Proteins:
Glycerol-3-phosphate dehydrogenase [NAD(+)], cytoplasmic (GPD1, P21695); 1-Acyl-sn-glycerol-3-phosphate acyltransferase epsilon (AGPAT5, Q9NUQ2); Phosphatidate cytidylyltransferase 2 (CDS2, O95674); CDP-diacylglycerol--glycerol-3-phosphate 3-phosphatidyltransferase, mitochondrial (PGS1, Q32NB8); Phosphatidylglycerophosphatase and protein-tyrosine phosphatase 1 (PTPMT1, Q8WUK0); Cardiolipin synthase (CRLS1, Q9UJA2); Glycerol-3-phosphate acyltransferase

Genes in the diagram:
GPAM

Metabolites:
CDP-DG(i-16:0/i-24:0); Coenzyme A; Cytidine monophosphate; Cytidine triphosphate; Decanoyl-CoA; Dihydroxyacetone phosphate; Glycerol 3-phosphate; Hydrogen Ion; Isopentadecanoyl-CoA; LysoPA(10:0/0:0); NAD; NADH; PA(10:0/i-15:0); PG(16:0/16:0); Phosphate; Pyrophosphate; Water

References:
PMID 16678169, PMID 21173190, PMID 22409430, PMID 18238778, PMID 16460752